Fructose and mannose metabolism - Leptospira interrogans serovar Lai IPAV
KEGG pathway lie00051
Organism: Leptospira interrogans serovar Lai IPAV (Prokaryotes > Bacteria > Spirochaetota > Leptospira)
Derived from the reference map by orthology, which does not show that the pathway is active here.
Class: Metabolism > Carbohydrate metabolism

[GDP-Man biosynthesis, Fru-6P => GDP-Man (module M01000, complete in this genome)]
Step 1: D-Fructose 6-phosphate <=> D-Mannose 6-phosphate. D-Mannose 6-phosphate <=> D-Fructose 6-phosphate (R00772, EC 5.3.1.8). Catalysed by mannose-6-phosphate isomerase: manA (LIF_A0536).
Step 2: D-Mannose 6-phosphate <=> D-Mannose 1-phosphate (R01818, EC 5.4.2.8). Catalysed by phosphomannomutase: manB (LIF_A3042).
Step 3: D-Mannose 1-phosphate => GDP-mannose. GTP + D-Mannose 1-phosphate <=> Diphosphate + GDP-mannose (R00885, EC 2.7.7.13). Catalysed by mannose-1-phosphate guanylyltransferase: gcd1 (LIF_A1268); mannose-1-phosphate guanylyltransferase: manC (LIF_A1222).

[GDP-D-Rha biosynthesis, GDP-Man => GDP-D-Rha (module M01018, complete in this genome)]
Step 1: GDP-mannose => GDP-4-dehydro-6-deoxy-D-mannose. GDP-mannose <=> GDP-4-dehydro-6-deoxy-D-mannose + H2O (R00888, EC 4.2.1.47). Catalysed by GDPmannose 4,6-dehydratase: gmd (LIF_A3168).
Step 2: GDP-4-dehydro-6-deoxy-D-mannose <=> GDP-6-deoxy-D-mannose. GDP-6-deoxy-D-mannose + NAD+ <=> GDP-4-dehydro-6-deoxy-D-mannose + NADH + H+ (R03397, EC 1.1.1.281). Catalysed by GDP-4-dehydro-6-deoxy-D-mannose reductase: rfbB (LIF_A0204). Alternatively: GDP-6-deoxy-D-mannose + NADP+ <=> GDP-4-dehydro-6-deoxy-D-mannose + NADPH + H+ (R03399, EC 1.1.1.281). Catalysed by GDP-4-dehydro-6-deoxy-D-mannose reductase: rfbB.

[Further reactions]
GDP-4-dehydro-6-deoxy-D-mannose => GDP-L-fucose. GDP-L-fucose + NADP+ <=> GDP-4-dehydro-6-deoxy-D-mannose + NADPH + H+ (R05692, EC 1.1.1.271). Catalysed by GDP-L-fucose synthase: wcaG (LIF_A1264).
D-Fructose 6-phosphate => D-Fructose 1,6-bisphosphate. ATP + D-Fructose 6-phosphate <=> ADP + D-Fructose 1,6-bisphosphate (R00756, EC 2.7.1.11). Catalysed by 6-phosphofructokinase 1: pfkA (LIF_B090).
D-Fructose 1,6-bisphosphate => D-Fructose 6-phosphate. D-Fructose 1,6-bisphosphate + H2O <=> D-Fructose 6-phosphate + Orthophosphate (R00762, EC 3.1.3.11). Catalysed by fructose-1,6-bisphosphatase I: fbp (LIF_A1814).
D-Fructose 1,6-bisphosphate <=> D-Glyceraldehyde 3-phosphate. D-Fructose 1,6-bisphosphate <=> Glycerone phosphate + D-Glyceraldehyde 3-phosphate (R01068, EC 4.1.2.13). Catalysed by fructose-bisphosphate aldolase, class I: fbaB (LIF_A1233).
D-Glyceraldehyde 3-phosphate <=> Glycerone phosphate (R01015, EC 5.3.1.1). Catalysed by triosephosphate isomerase (TIM): tpiA (LIF_A1377).
D-Fructose 1-phosphate <=> Glycerone phosphate + D-Glyceraldehyde (R02568, EC 4.1.2.13). Catalysed by fructose-bisphosphate aldolase, class I: fbaB.
D-Allose 6-phosphate <=> D-Allulose 6-phosphate (R09030, EC 5.3.1.6). Catalysed by ribose 5-phosphate isomerase B: rpiB (LIF_A0311).

[Modules complete in this genome]
GDP-L-Fuc biosynthesis, GDP-Man => GDP-L-Fuc (M01016)
GDP-Man biosynthesis, Fru-6P => GDP-Man (M01000)
GDP-D-Rha biosynthesis, GDP-Man => GDP-D-Rha (M01018)
